867914.5 (emmamglass/PATHGENN): Transport
Organism: Staphylococcus aureus LAC
37 reactions.
The model file names no subsystems; reactions are grouped by the subsystem or pathway that their identifiers have in BiGG, VMH, KEGG or MetaCyc, so a group may be only a fragment of its pathway.

1. Pyridoxine active transporter
   Pyridoxol [extracellular] + H2O [cytosol] + ATP [cytosol] -> ADP [cytosol] + Phosphate [cytosol] + H+ [cytosol] + Pyridoxol [cytosol]

2. L-Valine Transport In Via Sodium Symport
   L-Valine [extracellular] + Na+ [extracellular] -> Na+ [cytosol] + L-Valine [cytosol]

3. Folate Transport (Plasma Membrane)
   Folate [extracellular] -> Folate [cytosol]

4. Trans-Rxnavi-26433.Ce.Brachyexp.2-Deoxyribose_2-Deoxyribose
   Thyminose [extracellular] -> Thyminose [cytosol]

5. L-tyrosine transport via diffusion (extracellular to periplasm)
   L-Tyrosine [extracellular] -> L-Tyrosine [cytosol]

6. L-isoleucine transport via diffusion (extracellular to periplasm)
   L-Isoleucine [extracellular] -> L-Isoleucine [cytosol]

7. calcium (Ca+2) transport via diffusion (extracellular to periplasm)
   Ca2+ [extracellular] -> Ca2+ [cytosol]

8. L-lysine transport via diffusion (extracellular to periplasm)
   L-Lysine [extracellular] -> L-Lysine [cytosol]

9. cobalt (Co+2) transport via diffusion (extracellular to periplasm)
   Co2+ [extracellular] -> Co2+ [cytosol]

10. manganese transport in via permease (no H+)
   Mn2+ [extracellular] -> Mn2+ [cytosol]

11. L-methionine transport via diffusion (extracellular to periplasm)
   L-Methionine [extracellular] -> L-Methionine [cytosol]

12. chloride (Cl-1) transport via diffusion (extracellular to periplasm)
   Cl- [extracellular] -> Cl- [cytosol]

13. L-cysteine transport via diffusion (extracellular to periplasm)
   L-Cysteine [extracellular] -> L-Cysteine [cytosol]

14. -
   L-Proline [extracellular] + L-Glutamate [extracellular] -> L-Glutamate [cytosol] + L-Proline [cytosol]

15. Hypoxanthine transport via diffusion (extracellular to periplasm)
   HYXN [extracellular] -> HYXN [cytosol]

16. L-histidine transport via diffusion (extracellular to periplasm)
   L-Histidine [extracellular] -> L-Histidine [cytosol]

17. L-arginine transport via diffusion (extracellular to periplasm)
   L-Arginine [extracellular] -> L-Arginine [cytosol]

18. phosphate transport via diffusion (extracellular to periplasm)
   Phosphate [extracellular] -> Phosphate [cytosol]

19. Riboflavin permease
   Riboflavin [extracellular] -> Riboflavin [cytosol]

20. tryptophan uptake
   L-Tryptophan [extracellular] -> L-Tryptophan [cytosol]

21. Nicotinamide Transport
   Nicotinamide [extracellular] -> Nicotinamide [cytosol]

22. L-leucine transport via diffusion (extracellular to periplasm)
   L-Leucine [extracellular] -> L-Leucine [cytosol]

23. magnesium transport in/out via permease (no H+), EC 1.A.35.-.-
   Mg [extracellular] -> Mg [cytosol]

24. cytosine transport via diffusion (extracellular to periplasm)
   Cytosine [extracellular] -> Cytosine [cytosol]

25. Trans-Rxnbwi-115362.Ce.Maizeexp.Val_Val
   L-Valine [extracellular] -> L-Valine [cytosol]

26. TRANS-RXN0-240.cp
   BIOT [extracellular] -> BIOT [cytosol]

27. Potassium uptake, EC 1.A.1.-.-
   K+ [extracellular] -> K+ [cytosol]

28. D-Glucose Transport Via Pep:Pyr Pts
   D-Glucose [extracellular] + Phosphoenolpyruvate [cytosol] -> Pyruvate [cytosol] + D-glucose-6-phosphate [cytosol]

29. Aspartate:Na+ symporter
   L-Aspartate [extracellular] + Na+ [extracellular] -> L-Aspartate [cytosol] + Na+ [cytosol]

30. L-threonine transport via diffusion (extracellular to periplasm)
   L-Threonine [extracellular] -> L-Threonine [cytosol]

31. Na+ Glutamine symporter
   L-Glutamine [extracellular] + Na+ [extracellular] -> L-Glutamine [cytosol] + Na+ [cytosol]

32. Alanine-Sodium Symporter
   L-Alanine [extracellular] + Na+ [extracellular] -> L-Alanine [cytosol] + Na+ [cytosol]

33. Asparagine/Na+ symporter
   L-Asparagine [extracellular] + Na+ [extracellular] -> L-Asparagine [cytosol] + Na+ [cytosol]

34. L-phenylalanine transport via diffusion (extracellular to periplasm)
   L-Phenylalanine [extracellular] -> L-Phenylalanine [cytosol]

35. glycine transport in via sodium symport (periplasm)
   Glycine [extracellular] + Na+ [extracellular] -> Glycine [cytosol] + Na+ [cytosol]

36. L-threonine  via sodium symport (periplasm)
   L-Threonine [extracellular] + Na+ [extracellular] -> L-Threonine [cytosol] + Na+ [cytosol]

37. L-serine via sodium symport (periplasm)
   L-Serine [extracellular] + Na+ [extracellular] -> L-Serine [cytosol] + Na+ [cytosol]